output_orthofinder_from_HS (PaulineGHG/aucomana): dTDP-N-acetylviosamine biosynthesis
Organism: an organism or community that the file does not name
3 reactions and 3 genes.

- 2-oxoglutarate + dTDP-viosamine <=> L-glutamate + dTDP-4-dehydro-6-deoxy-α-D-glucopyranose in the cytosol. TDP-4-keto-6-deoxy-D-glucose transaminase, encoded by ECIAI1_3978.
- dTTP + H+ + α-D-glucopyranose 1-phosphate => dTDP-α-D-glucose + diphosphate in the cytosol. glucose-1-phosphate thymidylyltransferase, encoded by (ECIAI1_3976) or (ECIAI1_3976).
- dTDP-α-D-glucose => H2O + dTDP-4-dehydro-6-deoxy-α-D-glucopyranose in the cytosol. dTDP-glucose 4,6-dehydratase, encoded by ECIAI1_3975.

Genes: ECIAI1_3978, ECIAI1_3975, ECIAI1_3976